One subsystem of SRR9220540.asm1 (Gibbons-Lab/2021_microbiome_course_data), a genome-scale metabolic model of an organism or community that the file does not name: 95 reactions and 27 genes.
The model file names no subsystems; reactions are grouped by the subsystem or pathway that their identifiers have in BiGG, VMH, KEGG or MetaCyc, so a group may be only a fragment of its pathway.

reaction | equation | compartment | EC | gene rule | PMID
1,4-alpha-D-glucan transport via diffusion (extracellular to periplasm) irreversible | 1,4-alpha-D-glucan [extracellular space] → 1,4-alpha-D-glucan [periplasm] | several | 2.4.1.161 | k141_1624_13 | -
2 5 diketo D gluconate transport via diffusion  extracellular to periplasm | 2,5-diketo-D-gluconate [extracellular space] ⇌ 2,5-diketo-D-gluconate [periplasm] | several | - | - | -
Ketogluconate transport via diffusion  extracellular to periplasm | 2-Dehydro-D-gluconate [extracellular space] ⇌ 2-Dehydro-D-gluconate [periplasm] | several | - | - | -
3-methylbutanoic acid transport via diffusion (extracellular to periplasm) | 3-Methylbutanoic acid [extracellular space] ⇌ 3-Methylbutanoic acid [periplasm] | several | - | - | -
3OXOADPt LPAREN ex RPAREN | 3-Oxoadipate [extracellular space] ⇌ 3-Oxoadipate [periplasm] | several | - | - | -
Protocatechuate outher membrane transport | 3,4-Dihydroxybenzoate [extracellular space] ⇌ 3,4-Dihydroxybenzoate [periplasm] | several | - | - | -
P-aminobenzoyl glutamate transport via diffusion (extracellular to periplasm) | 4-aminobenzoyl-glutamate [extracellular space] ⇌ 4-aminobenzoyl-glutamate [periplasm] | several | - | k141_1648_2 or k141_2223_20 or k141_69_22 or k141_809_26 | -
4 Oxopentanoate transport via diffusion | 4 Oxopentanoate [extracellular space] ⇌ 4 Oxopentanoate [periplasm] | several | - | - | -
6 acetylthiohexanoic acid transport via diffusion  extracellular to periplasm | 6 acetylthiohexanoic acid [extracellular space] → 6 acetylthiohexanoic acid [periplasm] | several | - | - | -
N-acetylneuraminate transport via diffusion (extracellular to periplasm) | N-Acetylneuraminate [extracellular space] ⇌ N-Acetylneuraminate [periplasm] | several | - | k141_1692_1 or k141_69_22 or k141_809_26 | -
Adenosine transport via diffusion (extracellular to periplasm) | Adenosine [extracellular space] ⇌ Adenosine [periplasm] | several | - | k141_1324_2 | -
Ai2 transport, outer membrane | (2R,4S)-2-methyl-2,3,3,4-tetrahydroxytetrahydrofuran [extracellular space] ⇌ (2R,4S)-2-methyl-2,3,3,4-tetrahydroxytetrahydrofuran [periplasm] | several | - | k141_1648_2 or k141_2223_20 or k141_69_22 or k141_809_26 | -
L Alaninylhistidine transport via diffusion  extracellular to periplasm | L alaninylhistidine [extracellular space] ⇌ L alaninylhistidine [periplasm] | several | - | - | -
L Alaninylleucine transport via diffusion  extracellular to periplasm | L alaninylleucine [extracellular space] ⇌ L alaninylleucine [periplasm] | several | - | - | -
L Alaninylthreonine transport via diffusion  extracellular to periplasm | L alaninylthreonine [extracellular space] ⇌ L alaninylthreonine [periplasm] | several | - | - | -
L Alaninyltryptophan transport via diffusion  extracellular to periplasm | L alaninyltryptophan [extracellular space] ⇌ L alaninyltryptophan [periplasm] | several | - | - | -
Ampicilin transport  extracellular | Ampicillin [extracellular space] ⇌ Ampicillin [periplasm] | several | - | - | -
Arsenate transporter (extracellular to periplasm) | Arsenate [extracellular space] ⇌ Arsenate [periplasm] | several | - | - | -
Benzyl alcohol transport via diffusion (extraorganism to periplasm) | Benzyl alcohol [periplasm] ⇌ Benzyl alcohol [extracellular space] | several | - | - | -
Benzoate transport via diffusion (extracellular to periplasm) | Benzoate [extracellular space] ⇌ Benzoate [periplasm] | several | - | - | -
L Carnosine transport via diffusion  extracellular to periplasm | L-Carnosine [extracellular space] ⇌ L-Carnosine [periplasm] | several | - | - | -
Catechol transport via diffusion  extracellular to periplasm | Catechol [extracellular space] ⇌ Catechol [periplasm] | several | - | - | -
Chloramphenicol transport via TolC system | Chloramphenicol [periplasm] + H+ [periplasm] → Chloramphenicol [extracellular space] + H+ [cytosol] | several | - | (k141_1134_11 and k141_2012_17 and k141_496_43) or (k141_1230_11 and k141_2012_17 and k141_2012_18) or (k141_2012_17 and k141_2012_18 and k141_496_43) or (k141_585_28 and k141_585_29 and k141_585_30) | -
Co transport via diffusion (extracellular to periplasm) | Carbon monoxide [extracellular space] ⇌ Carbon monoxide [periplasm] | several | - | none (spontaneous) | -
Coprogen transport via ton system (extracellular) | Coprogen [extracellular space] + H+ [periplasm] → Coprogen [periplasm] + H+ [cytosol] | several | - | (k141_1057_19 and k141_1057_20 and k141_62_8) or (k141_1057_19 and k141_1057_20 and k141_1566_44 and k141_62_8) | -
Creatine transport via diffusion  extracellular to periplasm | Creatine cytosol [extracellular space] ⇌ Creatine cytosol [periplasm] | several | - | - | -
Cupper transport via ton system  extracellular | Copper [extracellular space] + H+ [periplasm] → Copper [periplasm] + H+ [cytosol] | several | - | k141_1057_19 and k141_1057_20 | -
Deoxyadenosine transport via diffusion (extracellular to periplasm) | Deoxyadenosine [extracellular space] ⇌ Deoxyadenosine [periplasm] | several | - | k141_1324_2 | -
Deoxycytidine transport via diffusion (extracellular to periplasm) | Deoxycytidine [extracellular space] ⇌ Deoxycytidine [periplasm] | several | - | k141_1324_2 | -
Fatty acid (dodecanoate) transport via facilitated irreversible diffusion (extracellular to periplasm) | Dodecanoate (n-C12:0) [extracellular space] → Dodecanoate (n-C12:0) [periplasm] | several | - | k141_809_161 | -
D ornithine transport via diffusion  extracellular to periplasm | D-Ornithine [extracellular space] ⇌ D-Ornithine [periplasm] | several | - | - | -
Doxorubicin transport via TolC system | Doxorubicin [periplasm] + H+ [periplasm] → Doxorubicin [extracellular space] + H+ [cytosol] | several | - | (k141_1134_11 and k141_2012_17 and k141_496_43) or (k141_2012_17 and k141_2012_18 and k141_496_43) | -
Deoxyuridine transport via diffusion (extracellular to periplasm) | Deoxyuridine [extracellular space] ⇌ Deoxyuridine [periplasm] | several | - | k141_1324_2 | -
D valine transport via diffusion  extracellular to periplasm | D Valine [extracellular space] ⇌ D Valine [periplasm] | several | - | - | -
FAD transport, outer membrane | FAD [periplasm] ⇌ FAD [extracellular space] | several | - | k141_1648_2 or k141_2223_20 or k141_69_22 or k141_809_26 | -
Ferric-dicitrate transport via ton system (extracellular) | Fe(III)dicitrate [extracellular space] + H+ [periplasm] → Fe(III)dicitrate [periplasm] + H+ [cytosol] | several | - | (k141_1057_19 and k141_1057_20) or (k141_1057_19 and k141_1057_20 and k141_2225_7) or (k141_1057_19 and k141_1057_20 and k141_62_8) or (k141_1057_19 and k141_1057_20 and k141_53_72 and k141_62_8) | -
Ferric 2,3-dihydroxybenzoylserine transport via ton system (extracellular) | Ferric 2,3-dihydroxybenzoylserine [extracellular space] + H+ [periplasm] → Ferric 2,3-dihydroxybenzoylserine [periplasm] + H+ [cytosol] | several | - | (k141_1057_19 and k141_1057_20 and k141_62_8) or (k141_1057_19 and k141_1057_20 and k141_1333_78 and k141_62_8) or (k141_1057_19 and k141_1057_20 and k141_1561_22 and k141_62_8) | -
Fe(III)hydroxamine transport via ton system (extracellular) | Fe(III)hydroxamate [extracellular space] + H+ [periplasm] → Fe(III)hydroxamate [periplasm] + H+ [cytosol] | several | - | (k141_1057_19 and k141_1057_20 and k141_62_8) or (k141_1057_19 and k141_1057_20 and k141_116_17 and k141_62_8) | -
Fe-enterobactin transport via ton system (extracellular) | Fe-enterobactin [extracellular space] + H+ [periplasm] → Fe-enterobactin [periplasm] + H+ [cytosol] | several | - | (k141_1057_19 and k141_1057_20 and k141_1465_46) or (k141_1057_19 and k141_1057_20 and k141_62_8) or (k141_1057_19 and k141_1057_20 and k141_1465_46 and k141_62_8) | -
Ferroxamine transport via ton system (extracellular) | Generic ferrioxamine-Fe-III [extracellular space] + H+ [periplasm] → Generic ferrioxamine-Fe-III [periplasm] + H+ [cytosol] | several | - | (k141_1057_19 and k141_1057_20 and k141_116_17) or (k141_1057_19 and k141_1057_20 and k141_62_8) or (k141_1057_19 and k141_1057_20 and k141_116_17 and k141_62_8) | -
FMN transport, outer membrane | FMN C17H19N4O9P [periplasm] ⇌ FMN C17H19N4O9P [extracellular space] | several | - | k141_1648_2 or k141_2223_20 or k141_69_22 or k141_809_26 | -
Fusidic acid transport via TolC system | Fusidic acid [periplasm] + H+ [periplasm] → Fusidic acid [extracellular space] + H+ [cytosol] | several | - | (k141_1134_11 and k141_2012_17 and k141_496_43) or (k141_2012_17 and k141_2012_18 and k141_496_43) | -
L Glycinylglutamine transport via diffusion  extracellular to periplasm | L glycinylglutamine [extracellular space] ⇌ L glycinylglutamine [periplasm] | several | - | - | -
L Histidinylglycine transport via diffusion  extracellular to periplasm | L glycinylglutamate [extracellular space] ⇌ L glycinylglutamate [periplasm] | several | - | - | -
L Glycinylglycine transport via diffusion  extracellular to periplasm | Glycylglycine [extracellular space] ⇌ Glycylglycine [periplasm] | several | - | - | -
L Glycinylmethionine transport via diffusion  extracellular to periplasm | L Glycinylmethionine [extracellular space] ⇌ L Glycinylmethionine [periplasm] | several | - | - | -
L GlyPhe transport via diffusion  extracellular to periplasm | Glycylphenylalanine [extracellular space] ⇌ Glycylphenylalanine [periplasm] | several | - | - | -
L Glycinylserine transport via diffusion  extracellular to periplasm | L glycinylserine [extracellular space] ⇌ L glycinylserine [periplasm] | several | - | - | -
Guanine transport via diffusion (extracellular to periplasm) | Guanine [extracellular space] ⇌ Guanine [periplasm] | several | - | k141_1324_2 | -
S 3 Hydroxyacetylthio acid transport diffusion C40  extracellularperiplasm | 3 Hydroxy 4 acetylthiobutanoic acid [periplasm] ⇌ 3 Hydroxy 4 acetylthiobutanoic acid [extracellular space] | several | - | - | -
Bicarbonate transport via diffusion (extracellular to periplasm) | Bicarbonate [extracellular space] ⇌ Bicarbonate [periplasm] | several | - | - | -
Hexadecanoate transport via facilitated irreversible diffusion (extracellular to periplasm) | Hexadecanoate (n-C16:0) [extracellular space] → Hexadecanoate (n-C16:0) [periplasm] | several | - | k141_809_161 | -
Hexadecenoate transport via facilitated irreversible diffusion (extracellular to periplasm) | Hexadecenoate (n-C16:1) [extracellular space] → Hexadecenoate (n-C16:1) [periplasm] | several | - | k141_809_161 | -
L Histidinylglycine transport via diffusion  extracellular to periplasm | L histidinylglycine [extracellular space] ⇌ L histidinylglycine [periplasm] | several | - | - | -
L Histidinylhistidine transport via diffusion  extracellular to periplasm | L histidinylhistidine [extracellular space] ⇌ L histidinylhistidine [periplasm] | several | - | - | -
4-hydroxyphenylacetate transport via diffusion (extracellular to periplasm) | 4-Hydroxyphenylacetate [extracellular space] ⇌ 4-Hydroxyphenylacetate [periplasm] | several | - | k141_1648_2 or k141_2223_20 or k141_69_22 or k141_809_26 | -
Heptanoate transport via diffusion  extracellular to periplasm | Heptanoate [extracellular space] → Heptanoate [periplasm] | several | - | - | -
Indole 3 acetate transport  exterior | Indole 3 acetate [periplasm] ⇌ Indole 3 acetate [extracellular space] | several | - | - | -
Inosine transport via diffusion (extracellular to periplasm) | Inosine [extracellular space] ⇌ Inosine [periplasm] | several | - | k141_1324_2 | -
Leucylleucine transport via diffusion  extracellular to periplasm | Leucylleucine [extracellular space] ⇌ Leucylleucine [periplasm] | several | - | - | -
Linoleic acid  n C182  transport periplasm | Linoleic acid (all cis C18:2) n-6 [extracellular space] → Linoleic acid (all cis C18:2) n-6 [periplasm] | several | - | - | -
Maltohexaose transport via diffusion (extracellular to periplasm) irreversible | Maltohexaose [extracellular space] → Maltohexaose [periplasm] | several | - | k141_1624_13 | -
MaltopentaoseMaltotriose transport via diffusion (extracellular to periplasm) irreversible | Maltopentaose [extracellular space] → Maltopentaose [periplasm] | several | - | k141_1624_13 | -
Maltotriose transport via diffusion (extracellular to periplasm) irreversible | Maltotriose [extracellular space] → Maltotriose [periplasm] | several | - | k141_1624_13 | -
MaltotetraoseMaltotriose transport via diffusion (extracellular to periplasm) irreversible | Maltotetraose [extracellular space] → Maltotetraose [periplasm] | several | - | k141_1624_13 | -
MaltoseMaltotriose transport via diffusion (extracellular to periplasm) irreversible | Maltose [extracellular space] → Maltose [periplasm] | several | - | k141_1624_13 | -
1-O-methyl-Beta-D-glucuronate via diffusion (extracellular) | 1-O-methyl-Beta-D-glucuronate [extracellular space] ⇌ 1-O-methyl-Beta-D-glucuronate [periplasm] | several | - | k141_1648_2 or k141_2223_20 or k141_69_22 or k141_809_26 | -
Myo-inositol phosphate transport via diffusion (extracellular to periplasm) | Myo-Inositol hexakisphosphate [extracellular space] → Myo-Inositol hexakisphosphate [periplasm] | several | - | - | -
M xylene  outer membrane porin transport | M-Xylene [extracellular space] ⇌ M-Xylene [periplasm] | several | - | - | -
Nonanoate transport via diffusion  extracellular to periplasm | Nonanoate [extracellular space] → Nonanoate [periplasm] | several | - | - | -
Octadecanoate transport via facilitated irreversible diffusion (extracellular to periplasm) | Octadecanoate (n-C18:0) [extracellular space] → Octadecanoate (n-C18:0) [periplasm] | several | - | k141_809_161 | -
Octadecenoate (n-C18:1) transport via facilitated irreversible diffusion (extracellular to periplasm) | Octadecenoate (n-C18:1) [extracellular space] → Octadecenoate (n-C18:1) [periplasm] | several | - | k141_809_161 | -
Phenylethanol transport difusion | Phenylethyl alcohol [extracellular space] ⇌ Phenylethyl alcohol [periplasm] | several | - | - | -
Pentasulfonate transport via diffusion  extracellular to periplasm | Pentanesulfonate [extracellular space] ⇌ Pentanesulfonate [periplasm] | several | - | - | -
1  Phenyldecanoic acid transport via diffusion  extracellular to periplasm | 10 Phenyldecanoic acid [extracellular space] → 10 Phenyldecanoic acid [periplasm] | several | - | - | -
7 Phenylheptanoic acid transport via diffusion  extracellular to periplasm | 7 Phenylheptanoic acid [extracellular space] → 7 Phenylheptanoic acid [periplasm] | several | - | - | -
6 Phenylhexanoic transport via diffusion  extracellular to periplasm | 6 Phenylhexanoic acid [extracellular space] → 6 Phenylhexanoic acid [periplasm] | several | - | - | -
9 Phenylnonanoic acid transport via diffusion  extracellular to periplasm | 9 Phenylnonanoic acid [extracellular space] → 9 Phenylnonanoic acid [periplasm] | several | - | - | -
8 Phenyloctanoic acid transport via diffusion  extracellular to periplasm | 8 Phenyloctanoic acid [extracellular space] → 8 Phenyloctanoic acid [periplasm] | several | - | - | -
5 Phenylvaleric acid transport via diffusion  extracellular to periplasm | 5 phenylvaleric acid [extracellular space] → 5 phenylvaleric acid [periplasm] | several | - | - | -
Pentanoate transport via diffusion (extracellular to periplasm) | Pentanoate [extracellular space] ⇌ Pentanoate [periplasm] | several | - | - | -
6E  Octadec 6 enoic acid transport via facilitated irreversible diffusion  extracellular to periplasm | Petroselaidic acid [extracellular space] → Petroselaidic acid [periplasm] | several | - | - | -
P xylene  outer membrane porin transport | P-methyltoluene [extracellular space] ⇌ P-methyltoluene [periplasm] | several | - | - | -
Salmochelin S4 Fe III transport via ton system extracellular | H+ [periplasm] + Salmochelin-S4-Fe-III [extracellular space] → H+ [cytosol] + Salmochelin-S4-Fe-III [periplasm] | several | - | (k141_1057_19 and k141_1057_20 and k141_1465_46 and k141_62_8) or (k141_1057_19 and k141_1057_20 and k141_1561_22 and k141_62_8) | -
Siroheme ton dependend transport system  extracellular to periplasm | H+ [periplasm] + Siroheme [extracellular space] → H+ [cytosol] + Siroheme [periplasm] | several | - | k141_1057_19 and k141_1057_20 and k141_1721_15 | -
Trinitrotoluene transport via diffusion  extracellular to periplasm  irreversible | 2 4 6 Trinitrotoluene [extracellular space] → 2 4 6 Trinitrotoluene [periplasm] | several | - | - | -
Tetradecanoate transport via facilitated irreversible diffusion (extracellular to periplasm) | Tetradecanoate (n-C14:0) [extracellular space] → Tetradecanoate (n-C14:0) [periplasm] | several | - | k141_809_161 | -
Tetradecenoate transport via facilitated irreversible diffusion (extracellular to periplasm) | Tetradecenoate (n-C14:1) [extracellular space] → Tetradecenoate (n-C14:1) [periplasm] | several | - | k141_809_161 | -
Tetracycline transport via TolC system | H+ [periplasm] + Tetracycline [periplasm] → H+ [cytosol] + Tetracycline [extracellular space] | several | - | (k141_1134_11 and k141_2012_17 and k141_496_43) or (k141_1230_11 and k141_2012_17 and k141_2012_18) or (k141_2012_17 and k141_2012_18 and k141_496_43) or (k141_585_28 and k141_585_29 and k141_585_30) | -
Uridine transport via diffusion (extracellular to periplasm) | Uridine [extracellular space] ⇌ Uridine [periplasm] | several | - | k141_1324_2 | -
Vacenic acid  transport via  extracellular to periplasm | Vaccenic acid [extracellular space] → Vaccenic acid [periplasm] | several | - | - | -
Novobiocin transport via diffusion (extracellular to periplasm) | Novobiocin [extracellular space] ⇌ Novobiocin [periplasm] | several | - | none (spontaneous) | -
Novobiocin transport via TolC system | H+ [periplasm] + Novobiocin [periplasm] → H+ [cytosol] + Novobiocin [extracellular space] | several | - | (k141_1134_11 and k141_2012_17 and k141_496_43) or (k141_2012_17 and k141_2012_18 and k141_496_43) | -
Protoheme transport irreversible out via diffusion (periplasm to extracellular) | Protoheme [periplasm] → Protoheme [extracellular space] | several | - | - | -
Heme ton dependend transport system  extracellular to periplasm | H+ [periplasm] + Protoheme [extracellular space] → H+ [cytosol] + Protoheme [periplasm] | several | - | k141_1057_19 and k141_1057_20 and k141_1721_15 | -

Subsystem: Transport, Outer Membrane